# Sulfur cycle - Kluyveromyces lactis
KEGG pathway kla01320
Organism: Kluyveromyces lactis (Eukaryotes > Fungi > Ascomycetes > Saccharomycetes)
The steps and any description are KEGG's general ones. This genome's genes are matched to them by orthology.
Class: Pathway map

Sulfur is one of the six most common chemical elements CHNOPS that constitute living organisms. This map shows a biogeochemical cycle of sulfur compounds and how different microorganisms are responsible for chemical transformations under different environments including atmospheric, hydrospheric and lithospheric environments. Details of chemical reactions and responsible enzymes are shown in map00920 for Sulfur metabolism. Here chemical transformations are represented by KEGG modules, including sulfur reduction from elemental sulfur to hydrogen sulfide by sulfur-reducing bacteria and archaea, sulfide oxidation from hydrogen sulfide to elemental sulfur by sulfur-oxidizing phototrophs, sulfur oxidataion from thiosulfate to sulfate by sulfur-oxidizing chemotrophs, dissimilatory sulfate reduction by sulfate-reducing bacteria and archaea, and assimilatory sulfate reduction by both prokaryotes and eukaryotes excluding animals.

Assimilatory sulfate reduction, sulfate => H2S (module M00176, complete in this genome)
(1) Sulfate => Adenylyl sulfate. ATP + Sulfate <=> Diphosphate + Adenylyl sulfate (R00529, EC 2.7.7.4). Catalysed by sulfate adenylyltransferase: KLLA0_E09835g.
(2) Adenylyl sulfate => 3'-Phosphoadenylyl sulfate. ATP + Adenylyl sulfate <=> ADP + 3'-Phosphoadenylyl sulfate (R00509, EC 2.7.1.25). Catalysed by adenylylsulfate kinase: KLLA0_B13321g.
(3) 3'-Phosphoadenylyl sulfate => Sulfite. Thioredoxin + 3'-Phosphoadenylyl sulfate <=> Thioredoxin disulfide + Sulfite + Adenosine 3',5'-bisphosphate (R02021, EC 1.8.4.8). Catalysed by phosphoadenosine phosphosulfate reductase: KLLA0_B10692g.
(4) Sulfite => Hydrogen sulfide. Hydrogen sulfide + 3 NADP+ + 3 H2O <=> Sulfite + 3 NADPH + 3 H+ (R00858, EC 1.8.1.2). Catalysed by sulfite reductase (NADPH) flavoprotein alpha-component: KLLA0_D15983g; sulfite reductase (NADPH) hemoprotein beta-component: KLLA0_B03938g.

Further reactions
  Hydrogen sulfide => L-Cysteine. O-Acetyl-L-serine + Hydrogen sulfide <=> L-Cysteine + Acetate (R00897, EC 2.5.1.47). Catalysed by cysteine synthase: KLLA0_C18029g, KLLA0_F01815g; O-acetylhomoserine/O-acetylserine sulfhydrylase: KLLA0_D04037g.

Modules complete in this genome
  Assimilatory sulfate reduction, sulfate => H2S (M00176)
